Arginine and proline metabolism in Homo sapiens
Subsystem of HOP92 (SysBioChalmers/EnzymeConstrained_humanModels), a genome-scale metabolic model of Homo sapiens. It holds 48 reactions and 39 genes.

reaction | equation | compartment | EC | gene rule | PMID
HMR_3816 | arginine + H2O => ornithine + urea | cytosol | 3.5.3.1 | ARG2 | 12055339, 3583682, 743206, 9144563
HMR_4212 | H+ + ornithine => CO2 + putrescine | cytosol | 4.1.1.17 | ODC1 | 10623504, 15670771, 6853503, 8608396
HMR_4075 | putrescine + S-adenosylmethioninamine => 5-methylthioadenosine + H+ + spermidine | cytosol | 2.5.1.16 | SRM | 2730590, 3109311
HMR_5384 | 5-methylthioadenosine + Pi => adenine + methylthioribose-1p | cytosol | 2.4.2.28 | MTAP | 1903946, 415762, 5378381, 7732755
HMR_4077 | S-adenosylmethioninamine + spermidine => 5-methylthioadenosine + H+ + spermine | cytosol | 2.5.1.16, 2.5.1.22 | SMS or SRM | 2730590, 3109311
HMR_6938 | CoA + H+ + N1-acetylspermidine <=> acetyl-CoA + spermidine | cytosol | 2.3.1.57 | SAT1 or SAT2 | 10978316
HMR_8603 | acetyl-CoA + putrescine => CoA + H+ + N-acetylputrescine | cytosol | 2.3.1.57 | SAT1 or SAT2 | -
HMR_8604 | H2O + N-acetylputrescine + O2 => H+ + H2O2 + N4-acetylaminobutanal + NH3 | cytosol | 1.4.3.4 | MAOB or MAOA | -
HMR_8605 | H2O + N4-acetylaminobutanal + NAD+ => 4-acetamidobutanoate + 2 H+ + NADH | cytosol | 1.2.1.3 | ALDH3A2 or ALDH2 or ALDH1B1 or ALDH9A1 or ALDH7A1 | -
HMR_6965 | dehydrospermidine + H+ + NADH <=> NAD+ + spermidine | cytosol | 2.5.1.46 | DHPS | 9188485
HMR_8425 | H2O + N-acetylornithine <=> acetate + ornithine | cytosol | 3.5.1.14 | ABHD14A-ACY1 or ACY1 | -
HMR_3819 | 1-pyrroline-5-carboxylate + H+ + H2O <=> L-glutamate 5-semialdehyde | cytosol | 1.5.1.12 | ALDH4A1 | -
HMR_3820 | 1-pyrroline-5-carboxylate + H+ + H2O <=> L-glutamate 5-semialdehyde | mitochondria | 1.5.1.12 | ALDH4A1 | 1286669, 2211729, 8621661
HMR_3806 | glutamate + 2 H+ + NADH <=> H2O + L-glutamate 5-semialdehyde + NAD+ | mitochondria | 1.5.1.12 | ALDH4A1 | 1286669, 2211729
HMR_3807 | AKG + ornithine <=> glutamate + L-glutamate 5-semialdehyde | mitochondria | 2.6.1.13 | OAT | 11465067, 3816496, 6819292
HMR_3895 | ATP + glutamate => ADP + glutamyl-5-phosphate | mitochondria | 2.7.2.11 | ALDH18A1 | 10736367, 8761662
HMR_3897 | glutamyl-5-phosphate + H+ + NADPH => L-glutamate 5-semialdehyde + NADP+ + Pi | mitochondria | 1.2.1.41 | ALDH18A1 | 10736367, 8761662
HMR_8416 | acetyl-CoA + glutamate => CoA + H+ + N-acetyl-L-glutamate | mitochondria | - | NAGS | -
HMR_3833 | 1-pyrroline-5-carboxylate + 2 H+ + NADPH => NADP+ + proline | cytosol | 1.5.1.2 | PYCR3 or PYCR2 or PYCR1 | 12514185, 2722838, 3768405, 6250440
HMR_4776 | AKG + O2 + proline => CO2 + succinate + trans-4-hydroxy-L-proline | cytosol | 1.14.11.2 | P4HA2 or P4HA1 | -
HMR_4778 | NAD+ + trans-4-hydroxy-L-proline => 2 H+ + L-1-pyrroline-3-hydroxy-5-carboxylate + NADH | cytosol | 1.5.1.2 | PYCR3 or PYCR2 or PYCR1 | 12514185, 3768405, 6250440, 675382
HMR_4780 | NADP+ + trans-4-hydroxy-L-proline => 2 H+ + L-1-pyrroline-3-hydroxy-5-carboxylate + NADPH | cytosol | 1.5.1.2 | PYCR3 or PYCR2 or PYCR1 | 12514185, 3768405, 6250440, 675382
HMR_3835 | 1-pyrroline-5-carboxylate + 2 H+ + NADH => NAD+ + proline | cytosol | 1.5.1.2 | PYCR3 or PYCR2 or PYCR1 | 12376638, 12514185, 16730026, 3768405, 6250440, 9003320
HMR_3837 | 1-pyrroline-5-carboxylate + 2 H+ + NADH => NAD+ + proline | mitochondria | 1.5.1.2 | PYCR3 or PYCR2 or PYCR1 | -
L-Proline, 2-Oxoglutarate:Oxygen Oxidoreductase (4-Hydroxylating) | AKG + O2 + proline => CO2 + succinate + trans-4-hydroxy-L-proline | mitochondria | 1.14.11.2 | P4HA2 or P4HA1 | -
HMR_4779 | NAD+ + trans-4-hydroxy-L-proline => 2 H+ + L-1-pyrroline-3-hydroxy-5-carboxylate + NADH | mitochondria | 1.5.1.2 | PYCR3 or PYCR2 or PYCR1 | 12514185, 3768405, 6250440, 675382
HMR_4784 | 2 H2O + L-1-pyrroline-3-hydroxy-5-carboxylate + NAD+ => H+ + L-erythro-4-hydroxyglutamate + NADH | mitochondria | 1.5.1.12 | ALDH4A1 | 1286669, 15535970, 2211729
HMR_4786 | AKG + L-erythro-4-hydroxyglutamate => 4-hydroxy-2-oxoglutarate + glutamate | mitochondria | 2.6.1.1, 2.6.1.23 | GOT1 or GOT2 | -
HMR_8097 | 2 H+ + L-erythro-4-hydroxyglutamate + NADH <=> H2O + L-4-hydroxyglutamate semialdehyde + NAD+ | mitochondria | 1.5.1.12 | ALDH4A1 | -
HMR_8096 | H+ + H2O + L-1-pyrroline-3-hydroxy-5-carboxylate <=> L-4-hydroxyglutamate semialdehyde | mitochondria | 1.5.1.12 | ALDH4A1 | -
HMR_8098 | L-erythro-4-hydroxyglutamate + OAA => 4-hydroxy-2-oxoglutarate + aspartate | mitochondria | 2.6.1.21 | GOT2 | -
HMR_4785 | 2 H2O + L-1-pyrroline-3-hydroxy-5-carboxylate + NADP+ => H+ + L-erythro-4-hydroxyglutamate + NADPH | mitochondria | 1.5.1.12 | ALDH4A1 | 1286669, 2211729
HMR_4781 | NADP+ + trans-4-hydroxy-L-proline => 2 H+ + L-1-pyrroline-3-hydroxy-5-carboxylate + NADPH | mitochondria | 1.5.1.2 | PYCR3 or PYCR2 or PYCR1 | 12514185, 3768405, 6250440, 675382
HMR_3956 | CO2 + H2O => H+ + HCO3- | mitochondria | 4.2.1.1 | CA5B | -
HMR_4073 | H+ + SAM => CO2 + S-adenosylmethioninamine | cytosol | 4.1.1.50 | AMD1 | 1764068
HMR_4190 | arginine + H+ + NADPH + O2 <=> H2O + N-(omega)-hydroxyarginine + NADP+ | cytosol | 1.14.13.39 | NOS3 | 11125020, 7515853
HMR_3993 | 2 N-(omega)-hydroxyarginine + NADPH + 2 O2 => 2 citrulline + H+ + 2 H2O + NADP+ + 2 NO | cytosol | 1.14.13.39 | NOS3 | -
HMR_4191 | arginine + H+ => agmatine + CO2 | mitochondria | 4.1.1.19 | AZIN2 | 10800966, 14738999
L-Ornithine Carboxy-Lyase (Putrescine-Forming) | H+ + ornithine => CO2 + putrescine | extracellular | 4.1.1.17 | ODC1 | 10623504, 15670771, 6853503, 8608396
HMR_4583 | creatine + H+ + SAH <=> guanidinoacetate + SAM | cytosol | 2.1.1.2 | GAMT | 11165387, 12969151, 13192118, 15465786, 8547310
HMR_6966 | 1,3-diaminopropane + 1-pyrroline <=> dehydrospermidine | cytosol | 2.5.1.46 | DHPS | 9188485
HMR_8426 | arginine + H2O => ornithine + urea | mitochondria | 3.5.3.1 | ARG2 | -
HMR_8427 | ADP + creatine-phosphate + H+ <=> ATP + creatine | mitochondria | 2.7.3.2 | CKB or CKMT1A or CKMT1B | -
HMR_8432 | FAD + sarcosine + THF => 5,10-methylene-THF + FADH2 + glycine | mitochondria | 1.5.8.3 | SARDH | -
HMR_8609 | 1-pyrroline-5-carboxylate + 2 H+ + NADPH => NADP+ + proline | mitochondria | 1.5.1.2 | PYCR3 or PYCR2 or PYCR1 | -
L-Arginine, NADPH:Oxygen Oxidoreductase (Nitric-Oxide-Forming) | arginine + 2 NADPH + 2 O2 => citrulline + 2 H2O + 2 NADP+ + NO | cytosol | 1.14.13.39 | NOS3 | 11125020, 7515853
HMR_4606 | 4-aminobutyrate + ATP + histidine => AMP + 2 H+ + homocarnosine + PPi | cytosol | 6.3.2.11 | CARNS1 | 448355, 487087
HMR_4607 | H+ + H2O + homocarnosine => 4-aminobutyrate + histidine | cytosol | 3.4.13.18, 3.4.13.20 | CNDP2 | 2334521, 4026801

Genes: ALDH4A1, OAT, ARG2, PYCR3, PYCR2, PYCR1, ALDH18A1, CA5B, NOS3, AMD1, SRM, SMS, AZIN2, ODC1, GAMT, CARNS1, CNDP2, P4HA2, P4HA1, GOT1, GOT2, MTAP, SAT1, SAT2, DHPS, NAGS, ABHD14A-ACY1, ACY1, CKB, CKMT1A, CKMT1B, SARDH, MAOB, MAOA, ALDH3A2, ALDH2, ALDH1B1, ALDH9A1, ALDH7A1